R. opacus PD630 (LBLQMM/RhodococcusGSM): Transport (part 2 of 2)
Organism: an organism or community that the file does not name
160 reactions and 195 genes.
The model file names no subsystems; reactions are grouped by the subsystem or pathway that their identifiers have in BiGG, VMH, KEGG or MetaCyc, so a group may be only a fragment of its pathway.

81. Malate transport via diffusion (periplasm to cytosol) (MALtpp)
   H+ [periplasm] + L-Malate [periplasm] <=> H+ [cytosol] + L-Malate [cytosol]

82. Maltose transport via ABC system (MALTabc), EC 3.6.3.19
   ATP [cytosol] + H2O [cytosol] + Maltose [extracellular space] => ADP [cytosol] + H+ [cytosol] + Maltose [cytosol] + Phosphate [cytosol]
   Genes: WP_187300152.1 or (WP_005238326.1 and WP_025432067.1) or (WP_005248578.1 and WP_025432775.1) or (WP_025432120.1 and WP_025432775.1) or (WP_005239291.1 and WP_005239292.1 and WP_005239295.1)

83. MALTHPabc
   ATP [cytosol] + H2O [cytosol] + Maltoheptaose [extracellular space] => ADP [cytosol] + H+ [cytosol] + Maltoheptaose [cytosol] + Phosphate [cytosol]
   Genes: WP_005239291.1 and WP_005239292.1 and WP_005239295.1

84. Maltohexaose transport via ABC system (MALTHXabc)
   ATP [cytosol] + H2O [cytosol] + Maltohexaose [extracellular space] => ADP [cytosol] + H+ [cytosol] + Maltohexaose [cytosol] + Phosphate [cytosol]
   Genes: WP_005248578.1 and WP_025432775.1

85. Maltose transport via PEP:Pyr PTS (MALTpts)
   Phosphoenolpyruvate [cytosol] + Maltose [extracellular space] => Maltose 6'-phosphate [cytosol] + Pyruvate [cytosol]
   Genes: WP_005252852.1 and WP_025432990.1

86. Maltotriose transport via ABC system (MALTTRabc), EC 3.6.3
   ATP [cytosol] + H2O [cytosol] + Maltotriose [extracellular space] => ADP [cytosol] + H+ [cytosol] + Maltotriose [cytosol] + Phosphate [cytosol]
   Genes: WP_005248578.1 and WP_025432775.1

87. MAN6P transport inout via proton symport (MAN6Pt6)
   H+ [extracellular space] + D-Mannose 6-phosphate [extracellular space] <=> H+ [cytosol] + D-Mannose 6-phosphate [cytosol]

88. D-mannose transport via PEP:Pyr PTS (MANpts)
   Phosphoenolpyruvate [cytosol] + D-Mannose [extracellular space] => D-Mannose 6-phosphate [cytosol] + Pyruvate [cytosol]
   Genes: WP_025432990.1

89. L-methionine transport via ABC system (METabc)
   ATP [cytosol] + H2O [cytosol] + L-Methionine [extracellular space] => ADP [cytosol] + H+ [cytosol] + L-Methionine [cytosol] + Phosphate [cytosol]
   Genes: (WP_005250344.1 and WP_025431732.1) or (WP_005252476.1 and WP_005252477.1) or (WP_005252477.1 and WP_011594674.1)

90. L methionine S oxide transport via ABC system (METSabc)
   ATP [cytosol] + H2O [cytosol] + L Methionine S oxide [extracellular space] => ADP [cytosol] + H+ [cytosol] + Phosphate [cytosol] + L Methionine S oxide [cytosol]
   Genes: (WP_005250344.1 and WP_025431732.1) or (WP_005252476.1 and WP_005252477.1)

91. L methionine R oxide transport via ABC system (METSRabc)
   ATP [cytosol] + H2O [cytosol] + L methionine R oxide [extracellular space] => ADP [cytosol] + H+ [cytosol] + Phosphate [cytosol] + L methionine R oxide [cytosol]
   Genes: (WP_005250344.1 and WP_025431732.1) or (WP_005252476.1 and WP_005252477.1)

92. Magnesium transport in/out via permease (no H+) (MGt5)
   Magnesium [extracellular space] => Magnesium [cytosol]
   Genes: WP_005246268.1 or WP_025432195.1 or WP_043943794.1

93. Manganese transport via ABC system (MNabc), EC 3.6.3.35
   ATP [cytosol] + H2O [cytosol] + Mn2+ [extracellular space] => ADP [cytosol] + H+ [cytosol] + Mn2+ [cytosol] + Phosphate [cytosol]
   Genes: WP_005244221.1 or WP_005244871.1 or (WP_005251070.1 and WP_025433262.1) or (WP_005244870.1 and WP_005244871.1 and WP_005265172.1)

94. Mannitol transport via PEP:Pyr PTS (MNLpts)
   Phosphoenolpyruvate [cytosol] + D-Mannitol [extracellular space] => D-Mannitol 1-phosphate [cytosol] + Pyruvate [cytosol]
   Genes: WP_025432990.1

95. Manganese transport in via proton symport (MNt2)
   H+ [extracellular space] + Mn2+ [extracellular space] => H+ [cytosol] + Mn2+ [cytosol]
   Genes: WP_005243961.1 or WP_037182467.1

96. Molybdate transport via ABC system (MOBDabc), EC 3.6.3.29
   ATP [cytosol] + H2O [cytosol] + Molybdate [extracellular space] => ADP [cytosol] + H+ [cytosol] + Molybdate [cytosol] + Phosphate [cytosol]
   Genes: WP_005240574.1 or WP_005249135.1 or WP_005249137.1 or (WP_005240574.1 and WP_005258384.1) or (WP_005249135.1 and WP_005249137.1)

97. Methanesulfonate transport via ABC system (MSO3abc)
   ATP [cytosol] + H2O [cytosol] + Methanesulfonate [extracellular space] => ADP [cytosol] + H+ [cytosol] + Methanesulfonate [cytosol] + Phosphate [cytosol]
   Genes: WP_005242735.1 and WP_005244174.1 and WP_025432312.1

98. Sodium proton antiporter (H:NA is 2) (NAt3_2)
   Sodium [cytosol] + 2 H+ [extracellular space] => 2 H+ [cytosol] + Sodium [extracellular space]
   Genes: WP_005248482.1

99. Active co2 transporter facilitator (periplasm) (NDH1_4pp)
   3 H+ [cytosol] + H2O [cytosol] + NADPH [cytosol] + CO2 [periplasm] + Plastoquinone [periplasm] => Bicarbonate [cytosol] + NADP+ [cytosol] + 3 H+ [periplasm] + Plastoquinol [periplasm]

100. Nickel transport via ABC system (NIabc), EC 3.6.3.24
   ATP [cytosol] + H2O [cytosol] + Nickel [extracellular space] => ADP [cytosol] + H+ [cytosol] + Nickel [cytosol] + Phosphate [cytosol]
   Genes: (WP_005250493.1 and WP_005252800.1) or (WP_005251668.1 and WP_025433053.1)

101. Nitrate transport in via proton symport (NO3t2)
   H+ [extracellular space] + Nitrate [extracellular space] => H+ [cytosol] + Nitrate [cytosol]
   Genes: WP_025433371.1

102. O-antigen unit (O5) translocase (OAO5t3pp)
   H+ [periplasm] + Undecaprenyl diphosphate galactose-rhamnose-mannose-abequose-acetyl [cytosol] => H+ [cytosol] + Undecaprenyl diphosphate galactose-rhamnose-mannose-abequose-acetyl [periplasm]

103. O-antigen unit (O5) translocase (OAO5t3ex)
   Undecaprenyl diphosphate galactose-rhamnose-mannose-abequose-acetyl [periplasm] => Undecaprenyl diphosphate galactose-rhamnose-mannose-abequose-acetyl [extracellular space]

104. PACt2r
   H+ [extracellular space] + Phenylacetic acid [extracellular space] <=> H+ [cytosol] + Phenylacetic acid [cytosol]

105. Pdima translocase (PDIMAT)
   Phthiocerol dimycocerosate A (Mtb) [cytosol] => Phthiocerol dimycocerosate A (Mtb) [extracellular space]

106. PHDCAt
   Phenol palmitic acid [extracellular space] <=> Phenol palmitic acid [cytosol]

107. Phosphate transport via ABC system (PIabc), EC 3.6.3.27
   ATP [cytosol] + H2O [cytosol] + Phosphate [extracellular space] => ADP [cytosol] + H+ [cytosol] + 2 Phosphate [cytosol]
   Genes: WP_005244341.1 or (WP_005244344.1 and WP_005244345.1 and WP_005244346.1)

108. Ppdima translocase (PPDIMAT)
   Phenol phthiocerol dimycocerosate (Mtb) [cytosol] => Phenol phthiocerol dimycocerosate (Mtb) [extracellular space]

109. L-proline transport via ABC system (PROabc)
   ATP [cytosol] + H2O [cytosol] + L-Proline [extracellular space] => ADP [cytosol] + H+ [cytosol] + Phosphate [cytosol] + L-Proline [cytosol]
   Genes: (WP_005244444.1 and WP_005254252.1) or (WP_005247765.1 and WP_005254252.1) or (WP_005239314.1 and WP_005239327.1 and WP_025432197.1 and WP_025432198.1)

110. Putrescine transport via ABC system (PTRCabc), EC 3.6.3.31
   ATP [cytosol] + H2O [cytosol] + Putrescine [extracellular space] => ADP [cytosol] + H+ [cytosol] + Phosphate [cytosol] + Putrescine [cytosol]
   Genes: WP_005248970.1 or WP_005250166.1 or WP_025433613.1 or (WP_005240574.1 and WP_025431625.1 and WP_025433613.1)

111. Agmatine/putrescine antiporter (periplasm) (AGMPTRCtpp)
   Putrescine [cytosol] + Agmatine [periplasm] <=> Agmatine [cytosol] + Putrescine [periplasm]
   Genes: WP_005238627.1 or WP_005246692.1

112. Raffinose transport in via proton symport (RAFFINt2)
   H+ [extracellular space] + Raffinose [extracellular space] => H+ [cytosol] + Raffinose [cytosol]

113. L-rhamnose transport (ATP-dependent) (RMNabc)
   ATP [cytosol] + H2O [cytosol] + L-Rhamnose [extracellular space] => ADP [cytosol] + H+ [cytosol] + Phosphate [cytosol] + L-Rhamnose [cytosol]
   Genes: WP_005237762.1 and WP_005237763.1

114. Ferredoxin:NAD oxidoreductase ( 2 protons traslocation) (RNF)
   3 H+ [cytosol] + NAD+ [cytosol] + Ferredoxin (reduced form 4:2) [cytosol] => NADH [cytosol] + 2 H+ [extracellular space] + Ferredoxin (oxidized form 4:2) [cytosol]
   Genes: WP_005242020.1

115. Salicin transport via PEP:Pyr PTS (SALCpts)
   Phosphoenolpyruvate [cytosol] + Salicin [extracellular space] => Pyruvate [cytosol] + Salicin 6-phosphate [cytosol]
   Genes: WP_005252852.1

116. L-serine transport via ABC system (periplasm) (SERabcpp)
   ATP [cytosol] + H2O [cytosol] + L-Serine [periplasm] => ADP [cytosol] + H+ [cytosol] + Phosphate [cytosol] + L-Serine [cytosol]
   Genes: WP_005247450.1 and WP_005247455.1 and WP_005247457.1 and WP_025432851.1 and WP_025432852.1

117. L serine reversible transport via proton symport (SERt2r)
   H+ [extracellular space] + L-Serine [extracellular space] <=> H+ [cytosol] + L-Serine [cytosol]
   Genes: WP_005251594.1 or WP_025432629.1

118. SKMt2
   H+ [extracellular space] + Shikimate [extracellular space] <=> H+ [cytosol] + Shikimate [cytosol]
   Genes: WP_085990781.1

119. Sulfate transport in via proton symport (SO4t2)
   H+ [extracellular space] + Sulfate [extracellular space] => H+ [cytosol] + Sulfate [cytosol]
   Genes: WP_005249436.1 or WP_005252262.1

120. Spermidine transport via ABC system (SPMDabc), EC 3.6.3.31
   ATP [cytosol] + H2O [cytosol] + Spermidine [extracellular space] => ADP [cytosol] + H+ [cytosol] + Phosphate [cytosol] + Spermidine [cytosol]
   Genes: WP_005248970.1 or WP_025433613.1 or (WP_005240574.1 and WP_025431625.1 and WP_025433613.1)

121. Sulfur diffusion (St)
   Sulfur [extracellular space] <=> Sulfur [cytosol]
   Genes: none (spontaneous)

122. Sucrose transport via PEP:Pyr PTS (SUCpts)
   Phosphoenolpyruvate [cytosol] + Sucrose [extracellular space] => Pyruvate [cytosol] + Sucrose 6-phosphate [cytosol]
   Genes: WP_005252852.1 and WP_025432990.1

123. Sucrose ABC transporter (periplasm) (SUCRabcpp_syn)
   ATP [cytosol] + H2O [cytosol] + Sucrose [periplasm] => ADP [cytosol] + H+ [cytosol] + Phosphate [cytosol] + Sucrose [cytosol]
   Genes: WP_005238325.1 and WP_005238326.1 and WP_005249635.1 and WP_025432067.1

124. Sulfoacetate transport via ABC system (SULAabc)
   ATP [cytosol] + H2O [cytosol] + Sulfoacetate [extracellular space] => ADP [cytosol] + H+ [cytosol] + Phosphate [cytosol] + Sulfoacetate [cytosol]
   Genes: WP_005242735.1 and WP_005244174.1 and WP_025432312.1

125. Sulfate transport via ABC system (SULabc), EC 3.6.3.25
   ATP [cytosol] + H2O [cytosol] + Sulfate [extracellular space] => ADP [cytosol] + H+ [cytosol] + Phosphate [cytosol] + Sulfate [cytosol]
   Genes: WP_005237962.1 or WP_005249135.1 or WP_005249137.1 or WP_085990787.1 or (WP_005249135.1 and WP_005249137.1) or (WP_005247987.1 and WP_005247989.1 and WP_005247990.1 and WP_025432929.1)

126. Tartrate/succinate antiporter (TARTRt7)
   Succinate [cytosol] + L-tartrate [extracellular space] <=> L-tartrate [cytosol] + Succinate [extracellular space]
   Genes: WP_025433549.1

127. Taurine transport via ABC system (TAURabc), EC 3.6.3.36
   ATP [cytosol] + H2O [cytosol] + Taurine [extracellular space] => ADP [cytosol] + H+ [cytosol] + Phosphate [cytosol] + Taurine [cytosol]
   Genes: (WP_005250729.1 and WP_025433347.1) or (WP_005242735.1 and WP_005244174.1 and WP_025432312.1)

128. Thymidine transport in via proton symport (THMDt2)
   H+ [extracellular space] + Thymidine [extracellular space] => H+ [cytosol] + Thymidine [cytosol]
   Genes: WP_143767469.1

129. L threonine reversible transport via proton symport (THRt2r)
   H+ [extracellular space] + L-Threonine [extracellular space] <=> H+ [cytosol] + L-Threonine [cytosol]
   Genes: WP_005246692.1 or WP_025431836.1

130. Trehalose  transport via ABC system (TREabc)
   ATP [cytosol] + H2O [cytosol] + Trehalose [extracellular space] => ADP [cytosol] + H+ [cytosol] + Phosphate [cytosol] + Trehalose [cytosol]
   Genes: WP_005239291.1 and WP_005239292.1 and WP_005239295.1

131. Trehalose transport via PEP:Pyr PTS (TREpts), EC 2.7.1.69
   Phosphoenolpyruvate [cytosol] + Trehalose [extracellular space] => Pyruvate [cytosol] + Alpha,alpha'-Trehalose 6-phosphate [cytosol]
   Genes: WP_005252852.1 and WP_025432990.1

132. L tryptophan reversible transport via proton symport (TRPt2r)
   H+ [extracellular space] + L-Tryptophan [extracellular space] <=> H+ [cytosol] + L-Tryptophan [cytosol]
   Genes: WP_005246692.1

133. Thiosulfate transport via ABC system (TSULabc), EC 3.6.3.25
   ATP [cytosol] + H2O [cytosol] + Thiosulfate [extracellular space] => ADP [cytosol] + H+ [cytosol] + Phosphate [cytosol] + Thiosulfate [cytosol]
   Genes: WP_005237962.1 or WP_005249135.1 or WP_005249137.1 or WP_085990787.1 or (WP_005249135.1 and WP_005249137.1) or (WP_005247987.1 and WP_005247989.1 and WP_005247990.1 and WP_025432929.1)

134. L tyrosine reversible transport via proton symport (TYRt2r)
   H+ [extracellular space] + L-Tyrosine [extracellular space] <=> H+ [cytosol] + L-Tyrosine [cytosol]
   Genes: WP_005246692.1

135. Uracil transport in via proton symport (URAt2)
   H+ [extracellular space] + Uracil [extracellular space] => H+ [cytosol] + Uracil [cytosol]
   Genes: WP_025433272.1 or WP_187300167.1

136. L-valine transport via ABC system (VALabc)
   ATP [cytosol] + H2O [cytosol] + L-Valine [extracellular space] => ADP [cytosol] + H+ [cytosol] + Phosphate [cytosol] + L-Valine [cytosol]
   Genes: WP_005244316.1 and WP_005244318.1 and WP_005244465.1

137. L valine reversible transport via proton symport (VALt2r)
   H+ [extracellular space] + L-Valine [extracellular space] <=> H+ [cytosol] + L-Valine [cytosol]
   Genes: WP_005246692.1 or (WP_005246089.1 and WP_005249992.1) or (WP_005249992.1 and WP_025433516.1)

138. Xanthine transport in via proton symport (XANt2)
   H+ [extracellular space] + Xanthine [extracellular space] => H+ [cytosol] + Xanthine [cytosol]
   Genes: WP_005252825.1

139. Xylotriose ABC transport (XYL3abc)
   ATP [cytosol] + H2O [cytosol] + Xylotriose [extracellular space] => ADP [cytosol] + H+ [cytosol] + Phosphate [cytosol] + Xylotriose [cytosol]
   Genes: WP_005249620.1

140. D-xylose transport via ABC system (XYLabc)
   ATP [cytosol] + H2O [cytosol] + D-Xylose [extracellular space] => ADP [cytosol] + H+ [cytosol] + Phosphate [cytosol] + D-Xylose [cytosol]
   Genes: WP_005249620.1 or (WP_005237762.1 and WP_005237763.1) or (WP_005242940.1 and WP_037180788.1) or (WP_005239291.1 and WP_005239292.1 and WP_005239295.1) or (WP_005248814.1 and WP_025431662.1 and WP_025433222.1)

141. Oligo-xylan ABC transport (XYLANabc)
   ATP [cytosol] + H2O [cytosol] + Xylan (4 backbone units, 1 glcur side chain) [extracellular space] => ADP [cytosol] + H+ [cytosol] + Phosphate [cytosol] + Xylan (4 backbone units, 1 glcur side chain) [cytosol]
   Genes: WP_005249620.1 or (WP_005237762.1 and WP_005237763.1)

142. Xylobiose ABC transport (XYLBabc)
   ATP [cytosol] + H2O [cytosol] + Xylobiose [extracellular space] => ADP [cytosol] + H+ [cytosol] + Phosphate [cytosol] + Xylobiose [cytosol]
   Genes: WP_005249620.1

143. D-xylose transport in via proton symport (XYLt2)
   H+ [extracellular space] + D-Xylose [extracellular space] => H+ [cytosol] + D-Xylose [cytosol]
   Genes: WP_005244703.1 or WP_005249913.1

144. Acetoin transport via ABC system (ACTNabc)
   ATP [cytosol] + H2O [cytosol] + R Acetoin [extracellular space] => ADP [cytosol] + H+ [cytosol] + Phosphate [cytosol] + R Acetoin [cytosol]
   Genes: WP_005239421.1 and WP_005239423.1 and WP_005239455.1

145. Acetoin efflux  via ABC system (ACTNabc1)
   ATP [cytosol] + H2O [cytosol] + R Acetoin [cytosol] => ADP [cytosol] + H+ [cytosol] + Phosphate [cytosol] + R Acetoin [extracellular space]
   Genes: WP_005239421.1 and WP_005239423.1 and WP_005239455.1

146. Calcium efflux  via ABC system (CA2abc1), EC 3.6.3, 3.6.3.8
   ATP [cytosol] + Calcium [cytosol] + H2O [cytosol] => ADP [cytosol] + H+ [cytosol] + Phosphate [cytosol] + Calcium [extracellular space]
   Genes: WP_005237961.1

147. Calcium transport inout via proton antiporter (CAt4)
   Calcium [cytosol] + H+ [extracellular space] <=> H+ [cytosol] + Calcium [extracellular space]
   Genes: WP_005246609.1

148. Citrate transport in via Ca complex (CITt14)
   Calcium [extracellular space] + Citrate [extracellular space] + H+ [extracellular space] => Calcium [cytosol] + Citrate [cytosol] + H+ [cytosol]
   Genes: WP_025431984.1

149. Cadminum transport out via antiport (CD2t4)
   Cadmium [cytosol] + H+ [extracellular space] + Potassium [extracellular space] => H+ [cytosol] + Potassium [cytosol] + Cadmium [extracellular space]
   Genes: WP_005238442.1

150. NAKtr
   Potassium [cytosol] + Sodium [extracellular space] => Sodium [cytosol] + Potassium [extracellular space]
   Genes: WP_005240834.1

151. Potassium ABC transporter (Kabc), EC 3.6.3.10, 3.6.3.12
   ATP [cytosol] + H2O [cytosol] + Potassium [extracellular space] => ADP [cytosol] + H+ [cytosol] + Potassium [cytosol] + Phosphate [cytosol]
   Genes: WP_005247909.1 and WP_025432918.1 and WP_025432919.1

152. Potassium transport via uniport (facilitated diffusion) (Kt1)
   Potassium [extracellular space] => Potassium [cytosol]
   Genes: WP_005240868.1 or WP_005259666.1

153. Zinc transport out via antiport (ZN2t4)
   Zinc [cytosol] + H+ [extracellular space] + Potassium [extracellular space] => H+ [cytosol] + Potassium [cytosol] + Zinc [extracellular space]
   Genes: WP_005238442.1

154. Zinc transport via ABC system (ZNabc), EC 3.6.3.5
   ATP [cytosol] + H2O [cytosol] + Zinc [extracellular space] => ADP [cytosol] + H+ [cytosol] + Phosphate [cytosol] + Zinc [cytosol]
   Genes: WP_005244221.1 or WP_005244870.1 or (WP_005251070.1 and WP_025433262.1) or (WP_005244870.1 and WP_005244871.1 and WP_005265172.1)

155. Cobalt transport via ABC system (COabc)
   ATP [cytosol] + H2O [cytosol] + Co2+ [extracellular space] => ADP [cytosol] + Co2+ [cytosol] + H+ [cytosol] + Phosphate [cytosol]
   Genes: WP_005243611.1

156. Cobalt (Co+2) transport via diffusion (extracellular to cytoplasm) (COBALTt5)
   Co2+ [cytosol] <=> Co2+ [extracellular space]
   Genes: WP_025432195.1

157. Copper transport via ABC system (Cuabc), EC 3.6.3.4
   ATP [cytosol] + H2O [cytosol] + Cu2+ [extracellular space] => ADP [cytosol] + Cu2+ [cytosol] + H+ [cytosol] + Phosphate [cytosol]
   Genes: WP_005249240.1

158. Copper export via ATPase (Cut1), EC 3.6.3, 3.6.3.4
   ATP [cytosol] + Cu2+ [cytosol] + H2O [cytosol] => ADP [cytosol] + H+ [cytosol] + Phosphate [cytosol] + Cu2+ [extracellular space]
   Genes: WP_005248910.1 or WP_005249238.1 or WP_005249240.1

159. D-ribose transport via ABC system (RIBabc), EC 3.6.3.17
   ATP [cytosol] + H2O [cytosol] + D-Ribose [extracellular space] => ADP [cytosol] + H+ [cytosol] + Phosphate [cytosol] + D-Ribose [cytosol]
   Genes: (WP_005242941.1 and WP_005248814.1) or (WP_005244464.1 and WP_025433360.1) or (WP_005248814.1 and WP_025433222.1) or (WP_005239291.1 and WP_005239292.1 and WP_005239295.1) or (WP_005242938.1 and WP_005242941.1 and WP_005248814.1) or (WP_005242938.1 and WP_005242941.1 and WP_005248814.1 and WP_025431785.1)

160. D ribose transport out via ABC system (RIBabc1)
   ATP [cytosol] + H2O [cytosol] + D-Ribose [cytosol] => ADP [cytosol] + H+ [cytosol] + Phosphate [cytosol] + D-Ribose [extracellular space]
   Genes: WP_005242938.1 and WP_005242941.1 and WP_005248814.1 and WP_025431785.1